Biosynthesis of ansamycins in Haemophilus influenzae (strain R2846 / 12)
Subsystem of Path2Models BMID000000142632, a genome-scale metabolic model of Haemophilus influenzae (strain R2846 / 12). It holds 1 reaction and 1 gene.
The model assigns no subsystems; reactions are grouped by the KEGG pathway of their KEGG reaction, so a group may be only a fragment of its pathway. Arrows are two-way because the pipeline did not curate directions.

- sedoheptulose 7-phosphate(2-) + 1-deoxy-1-imino-D-erythrose 4-phosphate ⇌ 3-amino-3-deoxy-D-fructose 6-phosphate + D-ribose 5-phosphate in the intracellular. sedoheptulose-7-phosphate:D-glyceraldehyde-3-phosphate glycolaldehydetransferase (EC 2.2.1.-, 2.2.1.1), encoded by R2846_1300.